One subsystem of SGB_008 (petemeng/metagenomics-best-practices), a genome-scale metabolic model of an organism or community that the file does not name: 12 reactions and 2 genes.
The model file names no subsystems; reactions are grouped by the subsystem or pathway that their identifiers have in BiGG, VMH, KEGG or MetaCyc, so a group may be only a fragment of its pathway.

1. Ammonia transport via diffusion
   NH3 [extracellular space] <=> NH3 [cytosol]
   Genes: SGB_008__k141_40050_1

2. maltotetraose transport via ABC system (periplasm), EC 3.6.3.18, 7.5.2.1
   H2O [cytosol] + ATP [cytosol] + Maltotetraose [extracellular space] => Phosphate [cytosol] + H+ [cytosol] + ADP [cytosol] + Maltotetraose [cytosol]
   Genes: SGB_008__k141_53913_1

3. maltose transport in via proton symport
   Maltose [extracellular space] + H+ [extracellular space] <=> H+ [cytosol] + Maltose [cytosol]
   Genes: SGB_008__k141_53913_1

4. H2Ot5
   H2O [extracellular space] <=> H2O [cytosol]

5. CO2 transporter via diffusion
   CO2 [extracellular space] <=> CO2 [cytosol]

6. O2 transport via diffusion
   O2 [extracellular space] <=> O2 [cytosol]

7. Urea transport via facilitate diffusion
   Urea [extracellular space] <=> Urea [cytosol]

8. ethanol transport via diffusion (extracellular to periplasm)
   Ethanol [cytosol] <=> Ethanol [extracellular space]

9. hydrogen peroxide transport via diffusion (external)
   H2O2 [cytosol] <=> H2O2 [extracellular space]

10. h2s transport (periplasm)
   H+ [cytosol] + H2S [cytosol] <=> H+ [extracellular space] + H2S [extracellular space]

11. CO transporter via diffusion
   H+ [extracellular space] + CO [cytosol] <=> H+ [cytosol] + CO [extracellular space]

12. Methanol diffusion
   Methanol [extracellular space] <=> Methanol [cytosol]

Genes: SGB_008__k141_40050_1, SGB_008__k141_53913_1

Subsystem: Transport, extracellular